Cysteine and methionine metabolism in Mycobacterium rhodesiae (strain NBB3)
Subsystem of Path2Models BMID000000140245, a genome-scale metabolic model of Mycobacterium rhodesiae (strain NBB3). It holds 31 reactions and 50 genes.
The model assigns no subsystems; reactions are grouped by the KEGG pathway of their KEGG reaction, so a group may be only a fragment of its pathway. Arrows are two-way because the pipeline did not curate directions.

1. L-serine hydro-lyase (adding homocysteine; L-cystathionine-forming) (MNXR1363_i), EC 4.2.1.22
   H2O + L-cystathionine dizwitterion <-> homocysteine zwitterion + L-serine  (intracellular)
   Genes: MycrhN_3513 or MetaCyc_GI37_560_MONOMER or MetaCyc_GI37_2125_MONOMER or MetaCyc_GI37_2787_MONOMER or MetaCyc_GI37_3506_MONOMER or MetaCyc_GI37_3859_MONOMER

2. O4-succinyl-L-homoserine:hydrogen sulfide S-(3-amino-3-carboxypropyl)transferase (MNXR32404_i), EC 2.5.1.-, 2.5.1.48, 4.2.99.9
   O-succinyl-L-homoserinate(1-) + hydrogen sulfide <-> homocysteine zwitterion + succinate(2-)  (intracellular)
   Genes: MycrhN_1298 or MetaCyc_GI37_1296_MONOMER

3. 5-Methyltetrahydrofolate:L-homocysteine S-methyltransferase (MNXR3495_i), EC 2.1.1.13, 2.1.1.14
   L-methionine zwitterion + (6S)-5,6,7,8-tetrahydrofolate <-> homocysteine zwitterion + 5-methyltetrahydrofolate(2-)  (intracellular)
   Genes: MycrhN_5125 or MycrhN_0167 or MycrhN_2949 or MetaCyc_GI37_4418_MONOMER or MetaCyc_GI37_5118_MONOMER

4. 5-Methyltetrahydropteroyltri-L-glutamate:L-homocysteine S-methyltransferase (MNXR7613_i), EC 2.1.1.14
   homocysteine zwitterion + 5-methyltetrahydropteroyltri-L-glutamate(4-) <-> tetrahydropteroyltri-L-glutamate(4-) + L-methionine zwitterion  (intracellular)
   Genes: MycrhN_0167 or MycrhN_2949 or MycrhN_5125 or MetaCyc_GI37_167_MONOMER or MetaCyc_GI37_2942_MONOMER or MetaCyc_GI37_4418_MONOMER or MetaCyc_GI37_5941_MONOMER

5. ATP:L-methionine S-adenosyltransferase (MNXR3487_i), EC 2.5.1.6
   H2O + ATP + L-methionine zwitterion <-> diphosphate(3-) + S-adenosyl-L-methionine + phosphate  (intracellular)
   Genes: MycrhN_5367 or MetaCyc_GI37_5360_MONOMER

6. S-Adenosyl-L-methionine:L-homocysteine S-methyltransferase (MNXR2929_i), EC 2.1.1.-, 2.1.1.10
   H(+) + S-adenosyl-L-homocysteine + L-methionine zwitterion <-> homocysteine zwitterion + S-adenosyl-L-methionine  (intracellular)
   Genes: MycrhN_0167 or MycrhN_2949 or MycrhN_5125 or MetaCyc_GI37_167_MONOMER

7. S-Adenosyl-L-homocysteine hydrolase (MNXR578_i), EC 3.3.1.1
   S-adenosyl-L-homocysteine + H2O <-> homocysteine zwitterion + adenosine  (intracellular)
   Genes: MycrhN_0407 or MetaCyc_GI37_406_MONOMER

8. O-acetyl-L-homoserine:hydrogen sulfide S-(3-amino-3-carboxypropyl)transferase (MNXR30666_i), EC 2.5.1.49, 4.2.99.10, 4.2.99.8
   O-acetyl-L-homoserine zwitterion + hydrogen sulfide <-> homocysteine zwitterion + acetate  (intracellular)
   Genes: MycrhN_0519 or MetaCyc_GI37_518_MONOMER

9. O3-acetyl-L-serine:hydrogen-sulfide 2-amino-2-carboxyethyltransferase (MNXR30965_i), EC 2.5.1.47, 2.5.1.49, 2.5.1.65, 4.2.99.8
   acetate + L-cysteine zwitterion <-> O-acetyl-L-serine zwitterion + hydrogen sulfide  (intracellular)
   Genes: MycrhN_0561 or MycrhN_2128 or MycrhN_2793 or MycrhN_3866 or MetaCyc_GI37_560_MONOMER or MetaCyc_GI37_2125_MONOMER or MetaCyc_GI37_2787_MONOMER or MetaCyc_GI37_3859_MONOMER

10. O3-Acetyl-L-serine acetate-lyase (adding hydrogen sulfide) (MNXR1354_i), EC 2.5.1.47, 2.5.1.48
   H(+) + S-sulfo-L-cysteine + acetate <-> trioxidosulfanidosulfate(1-) + O-acetyl-L-serine zwitterion  (intracellular)
   Genes: MycrhN_3866 or MetaCyc_GI37_560_MONOMER or MetaCyc_GI37_2125_MONOMER or MetaCyc_GI37_2787_MONOMER or MetaCyc_GI37_3859_MONOMER

11. acetyl-CoA:L-serine O-acetyltransferase (MNXR4808_i), EC 2.3.1.30
   CoA + O-acetyl-L-serine zwitterion <-> acetyl-CoA(4-) + L-serine  (intracellular)

12. Acetyl-CoA:L-homoserine O-acetyltransferase (MNXR3046_i), EC 2.3.1.31
   CoA + O-acetyl-L-homoserine zwitterion <-> acetyl-CoA(4-) + L-homoserine zwitterion  (intracellular)
   Genes: MycrhN_0520 or MycrhN_0562 or MetaCyc_GI37_519_MONOMER or MetaCyc_GI37_561_MONOMER

13. L-Homoserine:NAD+ oxidoreductase (MNXR3044_i), EC 1.1.1.3
   H(+) + NADH(2-) + L-aspartate 4-semialdehyde <-> L-homoserine zwitterion + NAD(+)  (intracellular)
   Genes: MycrhN_3817

14. L-homoserine:NADP+ oxidoreductase (MNXR3045_i), EC 1.1.1.3
   H(+) + L-aspartate 4-semialdehyde + NADPH <-> L-homoserine zwitterion + NADP(+)  (intracellular)
   Genes: MycrhN_3817 or MetaCyc_GI37_3810_MONOMER

15. L-Aspartate-4-semialdehyde:NADP+ oxidoreductase (phosphorylating) (MNXR832_i), EC 1.2.1.11
   H(+) + 4-phosphonato-L-aspartic acid(2-) + NADPH <-> L-aspartate 4-semialdehyde + NADP(+) + phosphate  (intracellular)
   Genes: MycrhN_2087 or MetaCyc_GI37_2084_MONOMER

16. 3-Mercaptopyruvate:cyanide sulfurtransferase (MNXR5885_i), EC 2.8.1.2
   pyruvate + trioxidosulfanidosulfate(1-) <-> 3-mercaptopyruvate + HSO(3)(-)  (intracellular)
   Genes: MycrhN_0440 or MycrhN_2232 or MycrhN_2564

17. O-acetyl-L-homoserine acetate-lyase (L-homocysteine forming) (MNXR14935_i), EC 2.5.1.49
   H(+) + thioredoxin + trioxidosulfanidosulfate(1-) + O-acetyl-L-homoserine zwitterion <-> homocysteine zwitterion + thioredoxin disulfide + acetate + HSO(3)(-)  (intracellular)
   Genes: MycrhN_0519

18. O-Acetyl-L-homoserine succinate-lyase (adding cysteine) (MNXR3488_i), EC 2.5.1.48, 2.5.1.49, 4.2.99.9
   H(+) + acetate + L-cystathionine dizwitterion <-> L-cysteine zwitterion + O-acetyl-L-homoserine zwitterion  (intracellular)
   Genes: MetaCyc_GI37_3511_MONOMER or MetaCyc_GI37_5882_MONOMER

19. L-Cysteine:oxygen oxidoreductase (MNXR1352_i), EC 1.13.11.20
   H(+) + 3-sulfino-L-alanine <-> dioxygen + L-cysteine zwitterion  (intracellular)
   Genes: MetaCyc_GI37_3496_MONOMER

20. L-cystathionine cysteine-lyase (deaminating; 2-oxobutanoate-forming) (MNXR1358_i), EC 4.4.1.1
   H2O + L-cystathionine dizwitterion <-> NH4(+) + 2-oxobutanoate + L-cysteine zwitterion  (intracellular)
   Genes: MetaCyc_GI37_560_MONOMER

21. O-Succinyl-L-homoserine succinate-lyase (deaminating; 2-oxobutanoate-forming) (MNXR4845_i), EC 2.5.1.48, 4.2.99.9
   H(+) + H2O + O-succinyl-L-homoserinate(1-) <-> 2 H(+) + NH4(+) + 2-oxobutanoate + succinate(2-)  (intracellular)
   Genes: MetaCyc_GI37_3511_MONOMER or MetaCyc_GI37_5882_MONOMER

22. D-cysteine sulfide-lyase (deaminating; pyruvate-forming) (MNXR33930_i), EC 4.4.1.15
   H2O + D-cysteine zwitterion <-> H(+) + NH4(+) + pyruvate + hydrogen sulfide  (intracellular)
   Genes: MycrhN_2906

23. L-cystathionine L-homocysteine-lyase (deaminating; pyruvate-forming) (MNXR1361_i), EC 4.4.1.8
   H2O + L-cystathionine dizwitterion <-> homocysteine zwitterion + NH4(+) + pyruvate  (intracellular)
   Genes: MetaCyc_GI37_3511_MONOMER or MetaCyc_GI37_5882_MONOMER

24. Trimethylaminoacetate:L-homosysteine S-methyltransferase (MNXR949_i), EC 2.1.1.5
   homocysteine zwitterion + betaine <-> N,N-dimethylglycine zwitterion + L-methionine zwitterion  (intracellular)
   Genes: MycrhN_0167 or MycrhN_2949 or MycrhN_5125

25. S-(5-deoxy-D-ribos-5-yl)-L-homocysteine homocysteine-lyase [(4S)-4,5-dihydroxypentan-2,3-dione-forming] (MNXR4623_i), EC 4.4.1.21
   homocysteine zwitterion + (S)-4,5-dihydroxypentane-2,3-dione <-> S-(5-deoxy-D-ribos-5-yl)-L-homocysteine zwitterion  (intracellular)

26. S-Adenosyl-L-homocysteine homocysteinylribohydrolase (MNXR579_i), EC 3.2.2.9
   adenine + S-(5-deoxy-D-ribos-5-yl)-L-homocysteine zwitterion <-> S-adenosyl-L-homocysteine + H2O  (intracellular)
   Genes: MycrhN_4618 or MetaCyc_GI37_4611_MONOMER

27. O-Succinyl-L-homoserine succinate-lyase (adding cysteine) (MNXR4843_i), EC 2.5.1.48, 4.2.99.9
   H(+) + succinate(2-) + L-cystathionine dizwitterion <-> L-cysteine zwitterion + O-succinyl-L-homoserinate(1-)  (intracellular)
   Genes: MetaCyc_GI37_3511_MONOMER or MetaCyc_GI37_5882_MONOMER

28. ATP:L-aspartate 4-phosphotransferase (MNXR861_i), EC 2.7.2.4
   ATP + L-aspartate(1-) <-> 4-phosphonato-L-aspartic acid(2-) + ADP  (intracellular)
   Genes: MycrhN_2086 or MetaCyc_GI37_2083_MONOMER

29. S-methyl-5'-thioadenosine:phosphate S-methyl-5-thio-alpha-D-ribosyl-transferase (MNXR3639_i), EC 2.4.2.28
   adenine + S-methyl-5-thio-alpha-D-ribose 1-phosphate(2-) <-> 5'-S-methyl-5'-thioadenosine + phosphate  (intracellular)
   Genes: MycrhN_1071 or MetaCyc_GI37_1070_MONOMER or MetaCyc_GI37_4611_MONOMER

30. Methylthioadenosine methylthioribohydrolase (MNXR55735_i), EC 3.2.2.16, 3.2.2.9
   adenine + 5-S-methyl-5-thio-alpha-D-ribofuranose <-> 5'-S-methyl-5'-thioadenosine + H2O  (intracellular)
   Genes: MycrhN_4618 or MetaCyc_GI37_4611_MONOMER

31. L-cysteate:2-oxoglutarate aminotransferase (MNXR31786_i), EC 2.6.1.1
   2-oxoglutarate + L-cysteate(1-) <-> 3-sulfonatopyruvate(2-) + L-glutamate  (intracellular)
   Genes: MetaCyc_GI37_1354_MONOMER or MetaCyc_GI37_2255_MONOMER or MetaCyc_GI37_2608_MONOMER

Genes: MycrhN_3513, MetaCyc_GI37_560_MONOMER, MetaCyc_GI37_2125_MONOMER, MetaCyc_GI37_2787_MONOMER, MetaCyc_GI37_3506_MONOMER, MetaCyc_GI37_3859_MONOMER, MycrhN_2086, MetaCyc_GI37_2083_MONOMER, MycrhN_2087, MetaCyc_GI37_2084_MONOMER, MycrhN_3817, MetaCyc_GI37_3810_MONOMER, MycrhN_1298, MetaCyc_GI37_1296_MONOMER, MycrhN_1071, MetaCyc_GI37_1070_MONOMER, MetaCyc_GI37_4611_MONOMER, MycrhN_4618, MycrhN_5125, MycrhN_0167, MycrhN_2949, MetaCyc_GI37_4418_MONOMER, MetaCyc_GI37_5118_MONOMER, MetaCyc_GI37_167_MONOMER, MetaCyc_GI37_2942_MONOMER, MetaCyc_GI37_5941_MONOMER, MycrhN_5367, MetaCyc_GI37_5360_MONOMER, MycrhN_0407, MetaCyc_GI37_406_MONOMER, MycrhN_0561, MycrhN_2128, MycrhN_2793, MycrhN_3866, MycrhN_2906, MycrhN_0440, MycrhN_2232, MycrhN_2564, MycrhN_0520, MycrhN_0562, MetaCyc_GI37_519_MONOMER, MetaCyc_GI37_561_MONOMER, MycrhN_0519, MetaCyc_GI37_518_MONOMER, MetaCyc_GI37_3496_MONOMER, MetaCyc_GI37_1354_MONOMER, MetaCyc_GI37_2255_MONOMER, MetaCyc_GI37_2608_MONOMER, MetaCyc_GI37_3511_MONOMER, MetaCyc_GI37_5882_MONOMER